SRR9222407.asm1 (Gibbons-Lab/2021_microbiome_course_data): Aromatic Compound degradation
Organism: an organism or community that the file does not name
6 reactions and 6 genes.
The model file names no subsystems; reactions are grouped by the subsystem or pathway that their identifiers have in BiGG, VMH, KEGG or MetaCyc, so a group may be only a fragment of its pathway.

- Benzaldehyde + H2O + NAD+ <=> Benzoate + 2 H+ + NADH in the cytosol. Benzaldehyde dehydrogenase (EC 1.2.1.28, 1.2.1.29), encoded by k141_2317_26.
- ATP + Benzoate + CoA + 4 H+ => AMP + Benzoyl-CoA + Diphosphate in the cytosol. Benzoate CoA ligase (EC 6.2.1.25), encoded by k141_1652_11.
- CoA + 4 H+ + O-Succinylbenzoyl-CoA <=> Benzoyl-CoA + Succinyl-CoA in the cytosol. Benzoylsuccinyl-CoA thiolase, no gene assigned.
- Fumarate + Toluene <=> Benzylsuccinate in the cytosol. Benzylsuccinate synthase (EC 4.1.99.11), encoded by k141_1653_26 and k141_1653_27.
- (Hydroxymethylphenyl)succinyl-CoA + NAD+ <=> H+ + NADH + O-Succinylbenzoyl-CoA in the cytosol. 2-[hydroxy(phenyl)methyl]-succinyl-CoA dehydrogenase, encoded by k141_160_11 and k141_584_3.
- 4-Hydroxybenzaldehyde + H2O + NAD+ <=> 4-Hydroxybenzoate + 2 H+ + NADH in the cytosol. 4-hydroxybenzaldehyde dehydrogenase (EC 1.2.1.28, 1.2.1.64), encoded by k141_2317_26.